Prokaryote_Universal (emmamglass/reconstructor): nocardicin A biosynthesis
Organism: an organism or community that the file does not name
6 reactions.
The model file names no subsystems; reactions are grouped by the subsystem or pathway that their identifiers have in BiGG, VMH, KEGG or MetaCyc, so a group may be only a fragment of its pathway.

reaction | equation | compartment | EC | gene rule | PMID
rxn48266_c | H2O + 5 ATP + L-Arginine + L-Serine + 3 L-4-Hydroxyphenylglycine => 5 PPi + 5 AMP + 10 H+ + L-4-hydroxyphenylglycine-L-arginyl-D-4-hydroxyphenylglycine-L-seryl-L 4-hydroxyphenylglycine | cytosol | - | - | -
rxn40847_c | H2O + L-4-hydroxyphenylglycine-L-arginyl-D-4-hydroxyphenylglycine-L-seryl-L 4-hydroxyphenylglycine <=> D-4-hydroxyphenylglycine-L-seryl-L 4-hydroxyphenylglycine + L-4-hydroxyphenylglycine-L-arginine | cytosol | 3.4.21.4 | - | -
rxn42647_c | D-4-hydroxyphenylglycine-L-seryl-L 4-hydroxyphenylglycine => H2O + Nocardicin G | cytosol | - | - | -
rxn44697_c | S-Adenosyl-L-methionine + Nocardicin G <=> H+ + 5-Methylthioadenosine + Isonocardicin C | cytosol | - | - | -
rxn42535_c | Isonocardicin C <=> Nocardicin C | cytosol | 5.1.1.14 | - | -
rxn47464_c | 2 O2 + 3 H+ + Nocardicin C + 4 Reduced-ferredoxins <=> 3 H2O + Nocardicin A + 4 Oxidized-ferredoxins | cytosol | 1.14.15.M5 | - | -